Starch and sucrose metabolism in Homo sapiens
Subsystem of blankName (saracardoso/Metabolic_Models), a genome-scale metabolic model of Homo sapiens. It holds 38 reactions and 31 genes.

1. MAR04122, EC 1.1.1.22
   H2O + 2 NAD+ + UDP-glucose => 3 H+ + 2 NADH + UDP-glucuronate  (cytosol)
   Genes: UGDH
   Evidence: PMID 9737970, 9850599

2. MAR04837, EC 3.2.1.28
   H2O + trehalose => 2 glucose  (extracellular)
   Genes: TREH or PGGHG
   Evidence: PMID 5125320, 8222277, 8773341, 9427547 Closed in the default model.

3. MAR09727, EC 2.4.1.11
   UDP-glucose => H+ + UDP + glycogen  (cytosol)
   Genes: GYS1 or GYS2 or PPP1R3C or PPP1R3B Closed in the default model.

4. MAR08568, EC 3.2.1.1
   H2O + maltodecaose => fructose + maltononaose  (cytosol)
   Genes: LYZL1 or AMY1B or AMY1C or AMY1A or AMY2B or AMY2A Closed in the default model.

5. MAR08570, EC 3.2.1.1
   2 H2O + maltononaose => 2 fructose + maltoheptaose  (cytosol)
   Genes: LYZL1 or AMY1B or AMY1C or AMY1A or AMY2B or AMY2A Closed in the default model.

6. MAR08572, EC 3.2.1.1
   H2O + maltoheptaose => fructose + maltohexaose  (cytosol)
   Genes: LYZL1 or AMY1B or AMY1C or AMY1A or AMY2B or AMY2A Closed in the default model.

7. MAR08574, EC 3.2.1.1
   H2O + maltohexaose => fructose + maltopentaose  (cytosol)
   Genes: LYZL1 or AMY1B or AMY1C or AMY1A or AMY2B or AMY2A Closed in the default model.

8. MAR08576, EC 3.2.1.1
   H2O + maltopentaose => fructose + maltotetraose  (cytosol)
   Genes: LYZL1 or AMY1B or AMY1C or AMY1A or AMY2B or AMY2A Closed in the default model.

9. MAR08578, EC 3.2.1.1
   H2O + maltotetraose => fructose + maltotriose  (cytosol)
   Genes: LYZL1 or AMY1B or AMY1C or AMY1A or AMY2B or AMY2A

10. MAR08591, EC 3.2.1.20
   H2O + maltotriose => glucose + maltose  (cytosol)
   Genes: GANC or MGAM Closed in the default model.

11. MAR08582, EC 3.2.1.1
   H2O + maltose => 2 fructose  (cytosol)
   Genes: LYZL1 or AMY1B or AMY1C or AMY1A or AMY2B or AMY2A Closed in the default model.

12. MAR08587, EC 3.2.1.20
   H2O + maltose => 2 glucose  (cytosol)
   Genes: GANC or MGAM Closed in the default model.

13. MAR08580, EC 3.2.1.1
   H2O + maltotriose => fructose + maltose  (cytosol)
   Genes: LYZL1 or AMY1B or AMY1C or AMY1A or AMY2B or AMY2A Closed in the default model.

14. MAR08569, EC 3.2.1.1
   H2O + maltodecaose => glucose + maltononaose  (extracellular)
   Genes: LYZL1 or AMY1B or AMY1C or AMY1A or AMY2B or AMY2A Closed in the default model.

15. MAR08571, EC 3.2.1.1
   2 H2O + maltononaose => 2 glucose + maltoheptaose  (extracellular)
   Genes: LYZL1 or AMY1B or AMY1C or AMY1A or AMY2B or AMY2A Closed in the default model.

16. MAR08573, EC 3.2.1.1
   H2O + maltoheptaose => glucose + maltohexaose  (extracellular)
   Genes: LYZL1 or AMY1B or AMY1C or AMY1A or AMY2B or AMY2A Closed in the default model.

17. MAR08575, EC 3.2.1.1
   H2O + maltohexaose => glucose + maltopentaose  (extracellular)
   Genes: LYZL1 or AMY1B or AMY1C or AMY1A or AMY2B or AMY2A Closed in the default model.

18. MAR08577, EC 3.2.1.1
   H2O + maltopentaose => glucose + maltotetraose  (extracellular)
   Genes: LYZL1 or AMY1B or AMY1C or AMY1A or AMY2B or AMY2A Closed in the default model.

19. MAR08579, EC 3.2.1.1
   H2O + maltotetraose => glucose + maltotriose  (extracellular)
   Genes: LYZL1 or AMY1B or AMY1C or AMY1A or AMY2B or AMY2A Closed in the default model.

20. MAR08581, EC 3.2.1.1
   H2O + maltotriose => glucose + maltose  (extracellular)
   Genes: LYZL1 or AMY1B or AMY1C or AMY1A or AMY2B or AMY2A Closed in the default model.

21. MAR03989, EC 3.2.1.20
   H2O + maltose => 2 glucose  (extracellular)
   Genes: CAPN3 or GAA or GANC or MGAM
   Evidence: PMID 1885588, 2141837, 3128290, 6362728, 7358666 Closed in the default model.

22. MAR08592, EC 3.2.1.20
   H2O + maltotriose => glucose + maltose  (lysosome)
   Genes: GAA

23. MAR08589, EC 3.2.1.20
   H2O + maltose => 2 glucose  (lysosome)
   Genes: GAA

24. MAR08583, EC 3.2.1.3
   8 H2O + starch structure 1 => 8 glucose + starch structure 2  (extracellular)
   Genes: MGAM Closed in the default model.

25. MAR08584, EC 3.2.1.10
   H2O + starch structure 2 => glucose + maltose  (extracellular)
   Genes: SI Closed in the default model.

26. Alpha-Amylase, Extracellular (Glygn2 -> Glygn4), EC 3.2.1.1
   8 H2O + glycogenin G4G7 => 8 glucose + Glycogen, Structure 4 (Glycogenin-1,6-{2[1,4-Glc], [1,4-Glc]})  (extracellular)
   Genes: (SLC7A9 and SLC3A1) or SLC3A2 or AMY1B or AMY1C or AMY1A or AMY2B or AMY2A Closed in the default model.

27. Oligo-1, 6-Glucosidase (Glygn4 -> Glygn5), Extracellular, EC 3.2.1.10
   H2O + Glycogen, Structure 4 (Glycogenin-1,6-{2[1,4-Glc], [1,4-Glc]}) => glucose + Glycogen, Structure 5 (Glycogenin-2[1,4-Glc])  (extracellular)
   Genes: SI Closed in the default model.

28. Alpha, Alpha-Trehalase, EC 3.2.1.28
   H2O + trehalose => 2 glucose  (cytosol)
   Genes: TREH or PGGHG Closed in the default model.

29. UDPglucose Pyrophosphohydrolase, EC 3.6.1.45
   H2O + UDP-glucose => 2 H+ + UMP + glucose-1-phosphate  (extracellular)
   Genes: ENPP3 or ENPP1
   Evidence: PMID 11579996, 11946484, 12429023, 12846830, 1315502, 2822037, 2848456, 3001038, 4403504, 7532398, 7860751, 8001561

30. MAR05395, EC 2.4.1.186
   glycogenin + 8 UDP-glucose => glycogenin G8 + 8 H+ + 8 UDP  (cytosol)
   Genes: GYG2 or GYG1
   Evidence: PMID 12133002, 4475632, 5810070

31. MAR05396, EC 2.4.1.11
   glycogenin G8 + 3 UDP-glucose => glycogenin G11 + 3 H+ + 3 UDP  (cytosol)
   Genes: GYG2 or GYS1 or GYS2 or GYG1
   Evidence: PMID 12133002, 4475632, 5810070

32. MAR05397, EC 2.4.1.18
   glycogenin G11 => glycogenin G4G7  (cytosol)
   Genes: GBE1
   Evidence: PMID 12133002, 4475632, 5810070

33. MAR05398, EC 2.4.1.1
   glycogenin G4G7 + 3 Pi => 3 glucose-1-phosphate + glycogenin G4G4  (cytosol)
   Genes: PYGM or PYGL or PYGB
   Evidence: PMID 12133002, 4475632, 5810070

34. MAR08585, EC 2.7.1.106
   1,3-bisphospho-D-glycerate + glucose-1-phosphate => 3-phospho-D-glycerate + glucose-1,6-bisphosphate  (cytosol)
   Genes: PGM2L1

35. MAR05399, EC 2.4.1.25
   glycogenin G4G4 => glycogenin G7G1  (cytosol)
   Genes: AGL
   Evidence: PMID 12133002, 4475632, 5810070

36. MAR05400, EC 3.2.1.33
   glycogenin G7G1 + H2O => glucose + glycogenin G7  (cytosol)
   Genes: AGL
   Evidence: PMID 12133002, 4475632, 5810070

37. MAR05401, EC 2.4.1.1
   glycogenin G7 + 7 Pi => 7 glucose-1-phosphate + glycogenin  (cytosol)
   Genes: PYGM or PYGL or PYGB
   Evidence: PMID 12133002, 4475632, 5810070

38. Glycogen Debranching Enzyme, EC 3.2.1.33
   glycogenin G4G4 + H2O => glucose + glycogenin G7  (cytosol)
   Genes: AGL
   Evidence: PMID 1374391